487521.10 (emmamglass/ProbioticsAndWomensHealth): Toluene degradation
Organism: Mycobacterium intracellulare ATCC 13950
5 reactions and 17 genes.
The model file names no subsystems; reactions are grouped by the subsystem or pathway that their identifiers have in BiGG, VMH, KEGG or MetaCyc, so a group may be only a fragment of its pathway.
The model names genes by KEGG entries, such as kal:KALB_5842. These are probably homologs, not this organism's own genes.

1. Dienelactone Hydrolase, EC 3.1.1.45
   2-Chloro-5-methyl-cis-dienelactone + H2O <=> 2-Chloro-5-methylmaleylacetate + H+  (cytosol)
   Genes: kal:KALB_5842 or tpx:Turpa_0281 or mit:OCO_34780 or mit:OCO_24360

2. Dienelactone Hydrolase, EC 3.1.1.45
   3-Chloro-2-methylmaleylacetate + H+ => 3-Chloro-2-methyldienelactone + H2O  (cytosol)
   Genes: kal:KALB_5842 or tpx:Turpa_0281 or mit:OCO_34780 or mit:OCO_24360

3. R05599, EC 4.2.1.-
   E-Phenylitaconyl-CoA + H2O <=> (Hydroxymethylphenyl)succinyl-CoA  (cytosol)
   Genes: fal:FRAAL3397 or mit:OCO_13910 or mmal:CKJ54_11550 or smic:SmB9_10450 or amyy:YIM_21815

4. rxn03867, EC 2.3.1.-, 2.3.1.M17
   Benzoylsuccinyl-CoA + CoA <=> Succinyl-CoA + Benzoyl-CoA  (cytosol)
   Genes: tcl:Tchl_1385 or dov:DSCO28_65760 or dwd:DSCW_52910

5. rxn03868, EC 2.8.3.15
   Benzylsuccinate + Succinyl-CoA <=> Benzylsuccinyl-CoA + Succinate  (cytosol)
   Genes: hdh:G5B40_14185 or amq:AMETH_4630 or bbr:BB4334 or bue:BRPE67_CCDS05380 or vei:Veis_4269

Genes: hdh:G5B40_14185, amq:AMETH_4630, bbr:BB4334, bue:BRPE67_CCDS05380, vei:Veis_4269, kal:KALB_5842, tpx:Turpa_0281, mit:OCO_34780, mit:OCO_24360, fal:FRAAL3397, mit:OCO_13910, mmal:CKJ54_11550, smic:SmB9_10450, amyy:YIM_21815, tcl:Tchl_1385, dov:DSCO28_65760, dwd:DSCW_52910